# Carbon metabolism - Haemophilus influenzae 477
KEGG pathway hiw01200
Organism: Haemophilus influenzae 477 (Prokaryotes > Bacteria > other Gammaproteobacteria > Haemophilus)
Projected from a reference pathway through KEGG orthologs, so not all of it need apply to this organism.
Class: Pathway map

Carbon metabolism is the most basic aspect of life. This map presents an overall view of central carbon metabolism, where the number of carbons is shown for each compound denoted by a circle, excluding a cofactor (CoA, CoM, THF, or THMPT) that is replaced by an asterisk. The map contains carbon utilization pathways of glycolysis (map00010), pentose phosphate pathway (map00030), and citrate cycle (map00020), and six known carbon fixation pathways (map00710 and map00720) as well as some pathways of methane metabolism (map00680). The six carbon fixation pathways are: (1) reductive pentose phosphate cycle (Calvin cycle) in plants and cyanobacteria that perform oxygenic photosynthesis, (2) reductive citrate cycle in photosynthetic green sulfur bacteria and some chemolithoautotrophs, (3) 3-hydroxypropionate bi-cycle in photosynthetic green nonsulfur bacteria, two variants of 4-hydroxybutyrate pathways in Crenarchaeota called (4) hydroxypropionate-hydroxybutyrate cycle and (5) dicarboxylate-hydroxybutyrate cycle, and (6) reductive acetyl-CoA pathway in methanogenic bacteria.

## Pentose phosphate pathway (Pentose phosphate cycle) (module M00004, complete in this genome)
Step 1: beta-D-Glucose 6-phosphate => D-Glucono-1,5-lactone 6-phosphate. beta-D-Glucose 6-phosphate + NADP+ <=> D-Glucono-1,5-lactone 6-phosphate + NADPH + H+ (R02736, EC 1.1.1.363, 1.1.1.49). Catalysed by glucose-6-phosphate 1-dehydrogenase: zwf (NTHI477_01668). Alternatively: beta-D-Glucose 6-phosphate + NAD+ <=> D-Glucono-1,5-lactone 6-phosphate + NADH + H+ (R10907, EC 1.1.1.363). Catalysed by glucose-6-phosphate 1-dehydrogenase: zwf.
Step 2: D-Glucono-1,5-lactone 6-phosphate => 6-Phospho-D-gluconate. D-Glucono-1,5-lactone 6-phosphate + H2O <=> 6-Phospho-D-gluconate (R02035, EC 3.1.1.31). Catalysed by 6-phosphogluconolactonase: pgl (NTHI477_01667).
Step 3: 6-Phospho-D-gluconate => D-Ribulose 5-phosphate. 6-Phospho-D-gluconate + NADP+ <=> D-Ribulose 5-phosphate + CO2 + NADPH + H+ (R01528, EC 1.1.1.44). Catalysed by 6-phosphogluconate dehydrogenase: yqjI (NTHI477_01665). Alternatively: 6-Phospho-D-gluconate + NAD+ <=> D-Ribulose 5-phosphate + CO2 + NADH + H+ (R10221, EC 1.1.1.343). Catalysed by 6-phosphogluconate dehydrogenase: yqjI.
Step 4: D-Ribulose 5-phosphate <=> D-Xylulose 5-phosphate (R01529, EC 5.1.3.1). Catalysed by ribulose-phosphate 3-epimerase: rpe (NTHI477_01676).
Step 5: From the product of step 3: D-Ribulose 5-phosphate <=> D-Ribose 5-phosphate. D-Ribose 5-phosphate <=> D-Ribulose 5-phosphate (R01056, EC 5.3.1.6). Catalysed by ribose 5-phosphate isomerase A: rpiA (NTHI477_01579).
Step 6: D-Ribose 5-phosphate + D-Xylulose 5-phosphate <=> Sedoheptulose 7-phosphate + D-Glyceraldehyde 3-phosphate. Sedoheptulose 7-phosphate + D-Glyceraldehyde 3-phosphate <=> D-Ribose 5-phosphate + D-Xylulose 5-phosphate (R01641, EC 2.2.1.1). Catalysed by transketolase: tktA (NTHI477_00698).
Step 7: Sedoheptulose 7-phosphate + D-Glyceraldehyde 3-phosphate <=> D-Erythrose 4-phosphate + D-Fructose 6-phosphate (R08575, EC 2.2.1.2). Catalysed by transaldolase: talB (NTHI477_00610).
Step 8: D-Erythrose 4-phosphate + D-Xylulose 5-phosphate <=> D-Fructose 6-phosphate + D-Glyceraldehyde 3-phosphate. D-Fructose 6-phosphate + D-Glyceraldehyde 3-phosphate <=> D-Erythrose 4-phosphate + D-Xylulose 5-phosphate (R01067, EC 2.2.1.1). Catalysed by transketolase: tktA.
Step 9: D-Fructose 6-phosphate <=> alpha-D-Glucose 6-phosphate. alpha-D-Glucose 6-phosphate <=> D-Fructose 6-phosphate (R13199, EC 5.3.1.9). Catalysed by glucose-6-phosphate isomerase: pgi (NTHI477_00080).
Step 10: alpha-D-Glucose 6-phosphate <=> beta-D-Glucose 6-phosphate (R02739, EC 5.3.1.9). Catalysed by glucose-6-phosphate isomerase: pgi.

## Glycolysis, core module involving three-carbon compounds (module M00002, complete in this genome)
Step 1: Glycerone phosphate <=> D-Glyceraldehyde 3-phosphate. D-Glyceraldehyde 3-phosphate <=> Glycerone phosphate (R01015, EC 5.3.1.1). Catalysed by triosephosphate isomerase (TIM): tpiA (NTHI477_01776).
Step 2: D-Glyceraldehyde 3-phosphate <=> 3-Phospho-D-glyceroyl phosphate. D-Glyceraldehyde 3-phosphate + Orthophosphate + NAD+ <=> 3-Phospho-D-glyceroyl phosphate + NADH + H+ (R01061, EC 1.2.1.12). Catalysed by glyceraldehyde 3-phosphate dehydrogenase (phosphorylating): gapA (NTHI477_01028).
Step 3: 3-Phospho-D-glyceroyl phosphate <=> 3-Phospho-D-glycerate. ATP + 3-Phospho-D-glycerate <=> ADP + 3-Phospho-D-glyceroyl phosphate (R01512, EC 2.7.2.3). Catalysed by phosphoglycerate kinase: pgk (NTHI477_01634).
Step 4: 3-Phospho-D-glycerate <=> 2-Phospho-D-glycerate. 2-Phospho-D-glycerate <=> 3-Phospho-D-glycerate (R01518, EC 5.4.2.11). Catalysed by 2,3-bisphosphoglycerate-dependent phosphoglycerate mutase: gpmA (NTHI477_00951).
Step 5: 2-Phospho-D-glycerate <=> Phosphoenolpyruvate. 2-Phospho-D-glycerate <=> Phosphoenolpyruvate + H2O (R00658, EC 4.2.1.11). Catalysed by enolase 1/2/3: eno (NTHI477_00776).
Step 6: Phosphoenolpyruvate => Pyruvate. ATP + Pyruvate <=> ADP + Phosphoenolpyruvate (R00200, EC 2.7.1.40). Catalysed by pyruvate kinase: pykA (NTHI477_00083).

## Citrate cycle, second carbon oxidation, 2-oxoglutarate => oxaloacetate (module M00011, complete in this genome)
Step 1: 2-Oxoglutarate + Enzyme N6-(lipoyl)lysine => [Dihydrolipoyllysine-residue succinyltransferase] S-succinyldihydrolipoyllysine. 2-Oxoglutarate + Thiamin diphosphate <=> 3-Carboxy-1-hydroxypropyl-ThPP + CO2 (R00621, EC 1.2.4.2). Catalysed by 2-oxoglutarate dehydrogenase E1 component: sucA (NTHI477_00447). Then: 3-Carboxy-1-hydroxypropyl-ThPP + Enzyme N6-(lipoyl)lysine <=> [Dihydrolipoyllysine-residue succinyltransferase] S-succinyldihydrolipoyllysine + Thiamin diphosphate (R03316, EC 1.2.4.2). Catalysed by 2-oxoglutarate dehydrogenase E1 component: sucA. Alternatively: 2-Oxoglutarate + Enzyme N6-(lipoyl)lysine <=> [Dihydrolipoyllysine-residue succinyltransferase] S-succinyldihydrolipoyllysine + CO2 (R01700, EC 1.2.4.2). Catalysed by 2-oxoglutarate dehydrogenase E1 component: sucA.
Step 2: [Dihydrolipoyllysine-residue succinyltransferase] S-succinyldihydrolipoyllysine => Succinyl-CoA + Enzyme N6-(dihydrolipoyl)lysine. Succinyl-CoA + Enzyme N6-(dihydrolipoyl)lysine <=> CoA + [Dihydrolipoyllysine-residue succinyltransferase] S-succinyldihydrolipoyllysine (R02570, EC 2.3.1.61). Catalysed by 2-oxoglutarate dehydrogenase E2 component (dihydrolipoamide succinyltransferase): sucB (NTHI477_00446).
Step 3: Enzyme N6-(dihydrolipoyl)lysine => Enzyme N6-(lipoyl)lysine. Enzyme N6-(dihydrolipoyl)lysine + NAD+ <=> Enzyme N6-(lipoyl)lysine + NADH + H+ (R07618, EC 1.8.1.4). Catalysed by dihydrolipoyl dehydrogenase: lpdA (NTHI477_00421).
Step 4: Succinyl-CoA <=> Succinate. ATP + Succinate + CoA <=> ADP + Orthophosphate + Succinyl-CoA (R00405, EC 6.2.1.5). Catalysed by succinyl-CoA synthetase alpha subunit: sucD (NTHI477_00541); succinyl-CoA synthetase beta subunit: sucC (NTHI477_00542).
Step 5: Succinate <=> Fumarate. Quinone + Succinate <=> Hydroquinone + Fumarate (R02164, EC 1.3.5.1). Catalysed by succinate dehydrogenase flavoprotein subunit: frdA (NTHI477_00869); succinate dehydrogenase iron-sulfur subunit: frdB (NTHI477_00870); succinate dehydrogenase subunit C: frdC (NTHI477_00871); succinate dehydrogenase subunit D: frdD (NTHI477_00872).
Step 6: Fumarate <=> (S)-Malate. (S)-Malate <=> Fumarate + H2O (R01082, EC 4.2.1.2). Catalysed by fumarate hydratase, class II: fumC (NTHI477_00258).
Step 7: (S)-Malate <=> Oxaloacetate. (S)-Malate + NAD+ <=> Oxaloacetate + NADH + H+ (R00342, EC 1.1.1.37). Catalysed by malate dehydrogenase: mdh (NTHI477_00528).

## Serine biosynthesis, glycerate-3P => serine (module M00020, complete in this genome)
Step 1: 3-Phospho-D-glycerate => 3-Phosphonooxypyruvate. 3-Phospho-D-glycerate + NAD+ <=> 3-Phosphonooxypyruvate + NADH + H+ (R01513, EC 1.1.1.95). Catalysed by D-3-phosphoglycerate dehydrogenase / 2-oxoglutarate reductase: serA (NTHI477_01580).
Step 2: 3-Phosphonooxypyruvate => O-Phospho-L-serine. O-Phospho-L-serine + 2-Oxoglutarate <=> 3-Phosphonooxypyruvate + L-Glutamate (R04173, EC 2.6.1.52). Catalysed by phosphoserine aminotransferase: serC (NTHI477_00569).
Step 3: O-Phospho-L-serine => L-Serine. O-Phospho-L-serine + H2O <=> L-Serine + Orthophosphate (R00582, EC 3.1.3.3). Catalysed by phosphoserine phosphatase: serB (NTHI477_00697).

## Cysteine biosynthesis, serine => cysteine (module M00021, complete in this genome)
Step 1: L-Serine => O-Acetyl-L-serine. L-Serine + Acetyl-CoA <=> O-Acetyl-L-serine + CoA (R00586, EC 2.3.1.30). Catalysed by serine O-acetyltransferase: cysE (NTHI477_01008).
Step 2: O-Acetyl-L-serine + Hydrogen sulfide => L-Cysteine. O-Acetyl-L-serine + Hydrogen sulfide <=> L-Cysteine + Acetate (R00897, EC 2.5.1.47). Catalysed by cysteine synthase: cysK (NTHI477_00629).

## Phosphate acetyltransferase-acetate kinase pathway, acetyl-CoA => acetate (module M00579, complete in this genome)
Step 1: Acetyl-CoA <=> Acetyl phosphate. Acetyl-CoA + Orthophosphate <=> CoA + Acetyl phosphate (R00230, EC 2.3.1.8). Catalysed by phosphate acetyltransferase: pta (NTHI477_00535).
Step 2: Acetyl phosphate <=> Acetate. ATP + Acetate <=> ADP + Acetyl phosphate (R00315, EC 2.7.2.1). Catalysed by acetate kinase: ackA (NTHI477_00534).

## Reductive pentose phosphate cycle (Calvin cycle) (module M00165, partly present)
Step 1: CO2 + D-Ribulose 1,5-bisphosphate => 3-Phospho-D-glycerate. Reaction R00024. No gene is listed for this step.
Step 2: 3-Phospho-D-glycerate <=> 3-Phospho-D-glyceroyl phosphate. Reaction R01512 (pgk), as in step 3 of module M00002.
Step 3: 3-Phospho-D-glyceroyl phosphate <=> D-Glyceraldehyde 3-phosphate. Reaction R01061 (gapA), as in step 2 of module M00002.
Step 4: D-Glyceraldehyde 3-phosphate <=> Glycerone phosphate. Reaction R01015 (tpiA), as in step 1 of module M00002.
Step 5: D-Glyceraldehyde 3-phosphate + Glycerone phosphate <=> D-Fructose 1,6-bisphosphate. D-Fructose 1,6-bisphosphate <=> Glycerone phosphate + D-Glyceraldehyde 3-phosphate (R01068, EC 4.1.2.13). Catalysed by fructose-bisphosphate aldolase, class II: fbaA (NTHI477_01633).
Step 6: D-Fructose 1,6-bisphosphate => D-Fructose 6-phosphate. D-Fructose 1,6-bisphosphate + H2O <=> D-Fructose 6-phosphate + Orthophosphate (R00762, EC 3.1.3.11). Catalysed by fructose-1,6-bisphosphatase II: glpX (NTHI477_01765); fructose-1,6-bisphosphatase I: fbp (NTHI477_00518).
Step 7: D-Fructose 6-phosphate + D-Glyceraldehyde 3-phosphate <=> D-Erythrose 4-phosphate + D-Xylulose 5-phosphate. Reaction R01067 (tktA), as in step 8 of module M00004.
Step 8: D-Erythrose 4-phosphate + Glycerone phosphate => Sedoheptulose 1,7-bisphosphate. Sedoheptulose 1,7-bisphosphate <=> Glycerone phosphate + D-Erythrose 4-phosphate (R01829, EC 4.1.2.13). Catalysed by fructose-bisphosphate aldolase, class II: fbaA.
Step 9: From the product of step 7: D-Erythrose 4-phosphate + D-Fructose 6-phosphate <=> Sedoheptulose 7-phosphate + D-Glyceraldehyde 3-phosphate. Reaction R08575 (talB), as in step 7 of module M00004.
Step 10: From the product of step 8: Sedoheptulose 1,7-bisphosphate => Sedoheptulose 7-phosphate. Reaction R01845. No gene is listed for this step.
Step 11: Sedoheptulose 7-phosphate + D-Glyceraldehyde 3-phosphate <=> D-Ribose 5-phosphate + D-Xylulose 5-phosphate. Reaction R01641 (tktA), as in step 6 of module M00004.
Step 12: D-Ribose 5-phosphate <=> D-Ribulose 5-phosphate. Reaction R01056 (rpiA), as in step 5 of module M00004.
Step 13: From the product of step 11: D-Xylulose 5-phosphate <=> D-Ribulose 5-phosphate. Reaction R01529 (rpe), as in step 4 of module M00004.
Step 14: D-Ribulose 5-phosphate => D-Ribulose 1,5-bisphosphate. Reaction R01523. No gene is listed for this step.

## Formaldehyde assimilation, serine pathway (module M00346, partly present)
Step 1: Glycine => L-Serine. 5,10-Methylenetetrahydrofolate + Glycine + H2O <=> Tetrahydrofolate + L-Serine (R00945, EC 2.1.2.1). Catalysed by glycine hydroxymethyltransferase: glyA (NTHI477_00821).
Step 2: L-Serine => Hydroxypyruvate. Reaction R00588. No gene is listed for this step.
Step 3: Hydroxypyruvate => D-Glycerate. D-Glycerate + NAD+ <=> Hydroxypyruvate + NADH + H+ (R01388, EC 1.1.1.29). Catalysed by glycerate dehydrogenase: NTHI477_00100.
Step 4: D-Glycerate => 2-Phospho-D-glycerate. Reaction R08572. No gene is listed for this step.
Step 5: 2-Phospho-D-glycerate <=> Phosphoenolpyruvate. Reaction R00658 (eno), as in step 5 of module M00002.
Step 6: Phosphoenolpyruvate => Oxaloacetate. Orthophosphate + Oxaloacetate <=> H2O + Phosphoenolpyruvate + CO2 (R00345, EC 4.1.1.31). Catalysed by phosphoenolpyruvate carboxylase: ppc (NTHI477_00509).
Step 7: Oxaloacetate <=> (S)-Malate. Reaction R00342 (mdh), as in step 7 of module M00011.
Step 8: (S)-Malate => L-Malyl-CoA. Reaction R01256. No gene is listed for this step.
Step 9: L-Malyl-CoA <=> Glyoxylate. Reaction R00473. No gene is listed for this step.
Step 10: Glyoxylate => Glycine. Reaction R00588. No gene is listed for this step.

## Semi-phosphorylative Entner-Doudoroff pathway, gluconate => glycerate-3P (module M00308, partly present)
Step 1: D-Gluconic acid => 2-Dehydro-3-deoxy-D-gluconate. Reaction R01538. No gene is listed for this step.
Step 2: 2-Dehydro-3-deoxy-D-gluconate => 2-Dehydro-3-deoxy-6-phospho-D-gluconate. ATP + 2-Dehydro-3-deoxy-D-gluconate <=> ADP + 2-Dehydro-3-deoxy-6-phospho-D-gluconate (R01541, EC 2.7.1.45). Catalysed by 2-dehydro-3-deoxygluconokinase: ydjH (NTHI477_01078).
Step 3: 2-Dehydro-3-deoxy-6-phospho-D-gluconate <=> D-Glyceraldehyde 3-phosphate + Pyruvate (R05605, EC 4.1.2.14). Catalysed by 2-dehydro-3-deoxyphosphogluconate aldolase / (4S)-4-hydroxy-2-oxoglutarate aldolase: eda (NTHI477_01076).
Step 4: D-Glyceraldehyde 3-phosphate <=> 3-Phospho-D-glyceroyl phosphate. Reaction R01061 (gapA), as in step 2 of module M00002.
Step 5: 3-Phospho-D-glyceroyl phosphate <=> 3-Phospho-D-glycerate. Reaction R01512 (pgk), as in step 3 of module M00002.

## Further reactions
Acetyl-CoA => Malonyl-CoA. ATP + Acetyl-CoA + HCO3- <=> ADP + Orthophosphate + Malonyl-CoA (R00742, EC 6.4.1.2). Catalysed by acetyl-CoA carboxylase, biotin carboxylase subunit: accC (NTHI477_00736); acetyl-CoA carboxylase carboxyl transferase subunit alpha: accA (NTHI477_01520); acetyl-CoA carboxylase carboxyl transferase subunit beta: accD (NTHI477_00393); acetyl-CoA carboxylase biotin carboxyl carrier protein: accB (NTHI477_00737).
Acetoacetyl-CoA <=> Acetyl-CoA. 2 Acetyl-CoA <=> CoA + Acetoacetyl-CoA (R00238, EC 2.3.1.9). Catalysed by acetyl-CoA C-acetyltransferase: thlA (NTHI477_00935).
D-Fructose 6-phosphate => D-Fructose 1,6-bisphosphate. ATP + D-Fructose 6-phosphate <=> ADP + D-Fructose 1,6-bisphosphate (R00756, EC 2.7.1.11). Catalysed by 6-phosphofructokinase 1: pfkA (NTHI477_00727).
Hydrogen peroxide => Oxygen. 2 Hydrogen peroxide <=> Oxygen + 2 H2O (R00009, EC 1.11.1.6). Catalysed by catalase: katA (NTHI477_00781).
Glycine => Ammonia. Glycine + Tetrahydrofolate + NAD+ <=> 5,10-Methylenetetrahydrofolate + Ammonia + CO2 + NADH + H+ (R01221, EC 1.4.1.27). Catalysed by dihydrolipoyl dehydrogenase: lpdA.
10-Formyltetrahydrofolate => 5,10-Methenyltetrahydrofolate. 5,10-Methenyltetrahydrofolate + H2O <=> 10-Formyltetrahydrofolate + H+ (R01655, EC 3.5.4.9). Catalysed by methylenetetrahydrofolate dehydrogenase (NADP+) / methenyltetrahydrofolate cyclohydrolase: folD (NTHI477_01005).
5,10-Methenyltetrahydrofolate => 5,10-Methylenetetrahydrofolate. 5,10-Methylenetetrahydrofolate + NADP+ <=> 5,10-Methenyltetrahydrofolate + NADPH (R01220, EC 1.5.1.5). Catalysed by methylenetetrahydrofolate dehydrogenase (NADP+) / methenyltetrahydrofolate cyclohydrolase: folD.
5,10-Methylenetetrahydrofolate => 5-Methyltetrahydrofolate. 5-Methyltetrahydrofolate + NAD+ <=> 5,10-Methylenetetrahydrofolate + NADH + H+ (R07168, EC 1.5.1.54). Catalysed by methylenetetrahydrofolate reductase (NADH): metF (NTHI477_00195).
Oxaloacetate => Phosphoenolpyruvate. ATP + Oxaloacetate <=> ADP + Phosphoenolpyruvate + CO2 (R00341, EC 4.1.1.49). Catalysed by phosphoenolpyruvate carboxykinase (ATP): pckA (NTHI477_00895).
(S)-Malate <=> Pyruvate + CO2. (S)-Malate + NADP+ <=> Pyruvate + CO2 + NADPH + H+ (R00216, EC 1.1.1.40). Catalysed by malate dehydrogenase (oxaloacetate-decarboxylating)(NADP+): maeB (NTHI477_00407).
Dihydrolipoylprotein => Lipoylprotein. Dihydrolipoylprotein + NAD+ <=> Lipoylprotein + NADH + H+ (R03815, EC 1.8.1.4). Catalysed by dihydrolipoyl dehydrogenase: lpdA.
D-Ribose 5-phosphate <=> 5-Phospho-alpha-D-ribose 1-diphosphate. ATP + D-Ribose 5-phosphate <=> AMP + 5-Phospho-alpha-D-ribose 1-diphosphate (R01049, EC 2.7.6.1). Catalysed by ribose-phosphate pyrophosphokinase: prs (NTHI477_00478).
Pyruvate => Acetyl-CoA. Pyruvate + CoA + NAD+ <=> Acetyl-CoA + CO2 + NADH + H+ (R00209, EC 1.2.1.104). Catalysed by pyruvate dehydrogenase E1 component: aceE (NTHI477_00419); dihydrolipoyl dehydrogenase: lpdA; pyruvate dehydrogenase E2 component (dihydrolipoyllysine-residue acetyltransferase): aceF (NTHI477_00420).
2-Oxoglutarate => Succinyl-CoA. 2-Oxoglutarate + CoA + NAD+ <=> Succinyl-CoA + CO2 + NADH + H+ (R08549, EC 1.2.1.105). Catalysed by 2-oxoglutarate dehydrogenase E1 component: sucA; dihydrolipoyl dehydrogenase: lpdA; 2-oxoglutarate dehydrogenase E2 component (dihydrolipoamide succinyltransferase): sucB.
alpha-D-Glucose 6-phosphate <=> beta-D-Fructose 6-phosphate (R02740, EC 5.3.1.9). Catalysed by glucose-6-phosphate isomerase: pgi.
L-Serine => Ammonia + Pyruvate. L-Serine <=> Pyruvate + Ammonia (R00220, EC 4.3.1.17, 4.3.1.19). Catalysed by L-serine dehydratase: sdaA (NTHI477_01332); threonine dehydratase: ilvA (NTHI477_00967).
Ammonia => Carbamoyl phosphate. ATP + Ammonia + HCO3- <=> ADP + Carbamoyl phosphate + H2O (R00150, EC 2.7.2.2). Catalysed by carbamate kinase: arcC1 (NTHI477_01701).
Formate => CO2. Formate + NAD+ <=> H+ + CO2 + NADH (R00519, EC 1.17.1.9). Catalysed by formate dehydrogenase major subunit: fdnG_1 (NTHI477_01033), fdnG_2 (NTHI477_01034); formate dehydrogenase iron-sulfur subunit: fdoH_2 (NTHI477_01035); formate dehydrogenase subunit gamma: fdnI (NTHI477_01036).
Formaldehyde => Formate. S-Formylglutathione + H2O <=> Formate + Glutathione (R00527, EC 3.1.2.12). Catalysed by S-formylglutathione hydrolase: NTHI477_01215.
Formaldehyde => Formate. S-(Hydroxymethyl)glutathione + NAD+ <=> S-Formylglutathione + NADH + H+ (R06983, EC 1.1.1.284). Catalysed by S-(hydroxymethyl)glutathione dehydrogenase / alcohol dehydrogenase: frmA (NTHI477_01216).

## Modules complete in this genome
Serine biosynthesis, glycerate-3P => serine (M00020)
Cysteine biosynthesis, serine => cysteine (M00021)
Citrate cycle, second carbon oxidation, 2-oxoglutarate => oxaloacetate (M00011)
Glycolysis, core module involving three-carbon compounds (M00002)
Pentose phosphate pathway (Pentose phosphate cycle) (M00004)
PRPP biosynthesis, ribose-5P => PRPP (M00005)
Pentose phosphate pathway, oxidative phase, glucose-6P => ribulose-5P (M00006)
Pentose phosphate pathway, non-oxidative phase, fructose-6P => ribose-5P (M00007)
Phosphate acetyltransferase-acetate kinase pathway, acetyl-CoA => acetate (M00579)
CAM (Crassulacean acid metabolism), dark (M00168)
Pyruvate oxidation, pyruvate => acetyl-CoA (M00307)
